One subsystem of AGORA2 Escherichia coli 10 0821, a genome-scale metabolic model of Escherichia coli 10 0821, version 2.01: 39 reactions and 37 genes.

reaction | equation | compartment | EC | gene rule | PMID
R07384 | CMP + 2 H+ + Plasmenylethanolamine <-> 1-Alkenyl-2-acylglycerol + CDP-ethanolamine(1-) | cytosol | - | WP_000964134.1 or BD73_RS22085 | -
Ethanolamine ammonia-lyase | Ethanolamine -> Acetaldehyde + Ammonium | cytosol | 4.3.1.7 | (BD73_RS09255 or WP_000769961.1) or (WP_000372370.1 or BD73_RS09260) or (BD73_RS15890 or WP_000423729.1) | -
Ethanolamine phosphorylase | Ethanolamine + phosphate -> (2-Aminoethyl)phosphonate + Hydrogen peroxide | cytosol | 4.99.1.- | BD73_RS05220 | -
glucosamine-1-phosphate N-acetyltransferase | Acetyl-CoA + D-Glucosamine 1-phosphate -> N-Acetyl-D-glucosamine 1-phosphate + CoA + H+ | cytosol | 2.3.1.157 | 1005469.3.4475_5_4.peg | -
glutamine synthetase (uaaAgld) | ATP + Ammonium + Undecaprenyl-diphospho-N-acetylmuramoyl-(N-acetylglucosamine)-L-alanyl-D-glutamyl-L-lysyl-D-alanyl-D-alanine -> ADP + H+ + phosphate + Undecaprenyl-diphospho-N-acetylmuramoyl-(N-acetylglucosamine)-L-alanyl-D-glutaminyl-L-lysyl-D-alanyl-D-alanine | cytosol | 6.3.1.2 | BD73_RS02780 | -
3-hydroxybutyryl-CoA dehydrogenase | 3-hydroxyadipyl-CoA + NAD+ -> 2 H+ + NADH + 3-Oxoadipyl-CoA | cytosol | 1.1.1.157 | - | -
Hexadecanoyl(palmitoyl)-glycerol-3-phosphate O-acyltransferase | Glycerol 3-phosphate + fa6coa,Iso-C16:0 CoA Isohexadecanoyl-CoA <-> 1-hexadecanoyl-sn-glycerol 3-phosphate + CoA | cytosol | - | (BD73_RS01750 or WP_001272796.1) or (BD73_RS16170 and BD73_RS06390) | -
phosphoglucosamine mutase | D-Glucosamine 1-phosphate <-> D-Glucosamine 6-phosphate | cytosol | 5.4.2.10 | 1005469.3.3944_3.peg | -
Stearoyl-glycerol-3-phosphate O-acyltransferase | Glycerol 3-phosphate + Stearoyl-CoA (n-C18:0CoA) -> 1-octadecanoyl-sn-glycerol 3-phosphate + CoA | cytosol | - | (BD73_RS01750 or WP_001272796.1) or (BD73_RS16170 and BD73_RS06390) | -
Tetradecanoyl-CoA(myristoyl)-glycerol-3-phosphate O-acyltransferase | Glycerol 3-phosphate + Tetradecanoyl-CoA (n-C14:0CoA) <-> 1-tetradecanoyl-sn-glycerol 3-phosphate + CoA | cytosol | - | (WP_001272796.1 or BD73_RS01750) or (BD73_RS06390 and BD73_RS16170) | -
dTDP-4-amino-4,6-dideoxy-D-glucose transaminase | dTDP-4-dehydro-6-deoxy-alpha-D-glucose(2-) + L-glutamate -> 2-Oxoglutarate + dTDP-4-amino-4,6-dideoxy-D-galactose | cytosol | 2.6.1.59 | BD73_RS03140 | -
dTDP-4-amino-4,6-dideoxy-D-glucose acetyltransferase | Acetyl-CoA + dTDP-4-amino-4,6-dideoxy-D-galactose -> CoA + dTDP-4-acetamido-4,6-dideoxy-D-galactose + H+ | cytosol | 2.3.1.210 | BD73_RS03145 | -
DTDP-4-Dehydrorhamnose 3, 5-Epimerase | dTDP-4-dehydro-6-deoxy-alpha-D-glucose(2-) -> dTDP-4-dehydro-6-deoxy-L-mannose(2-) | cytosol | 5.1.3.13 | - | -
myristoyl-lipoteichoic acid synthesis (n=24), linked, N-acetylglucosamine substituted | Myristoyllipoteichoic acid (n=24), linked, unsubstituted + 24 UDP-N-acetyl-alpha-D-glucosamine(2-) <-> 24 H+ + Myristoyllipoteichoic acid (n=24), linked, N-acetyl-D-glucosamine + 24 UDP | cytosol | 2.7.8.- | BD73_RS03175 | -
palmitoyl-lipoteichoic acid synthesis (n=24), linked, N-acetylglucosamine substituted | Palmitoyllipoteichoic acid (n=24), linked, unsubstituted + 24 UDP-N-acetyl-alpha-D-glucosamine(2-) <-> 24 H+ + Palmitoyllipoteichoic acid (n=24), linked, N-acetyl-D-glucosamine + 24 UDP | cytosol | 2.7.8.- | BD73_RS03175 | -
stearoyl-lipoteichoic acid synthesis (n=24), linked, N-acetylglucosamine substituted | Stearoyllipoteichoic acid (n=24), linked, unsubstituted + 24 UDP-N-acetyl-alpha-D-glucosamine(2-) <-> 24 H+ + Stearoyllipoteichoic acid (n=24), linked, N-acetyl-D-glucosamine + 24 UDP | cytosol | 2.7.8.- | BD73_RS03175 | -
anteisopentadecanoyl-lipoteichoic acid synthesis (n=24), linked, N-acetylglucosamine substituted | Anteisopentadecanoyllipoteichoic acid (n=24), linked, unsubstituted + 24 UDP-N-acetyl-alpha-D-glucosamine(2-) <-> Anteisopentadecanoyllipoteichoic acid (n=24), linked, N-acetyl-D-glucosamine + 24 H+ + 24 UDP | cytosol | 2.7.8.- | BD73_RS03175 | -
anteisoheptadecanoyl-lipoteichoic acid synthesis (n=24), linked, N-acetylglucosamine substituted | Anteisoheptadecanoyllipoteichoic acid (n=24), linked, unsubstituted + 24 UDP-N-acetyl-alpha-D-glucosamine(2-) <-> Anteisoheptadecanoyllipoteichoic acid (n=24), linked, N-acetyl-D-glucosamine + 24 H+ + 24 UDP | cytosol | 2.7.8.- | BD73_RS03175 | -
isotetradecanoyl-lipoteichoic acid synthesis (n=24), linked, N-acetylglucosamine substituted | Isotetradecanoyllipoteichoic acid (n=24), linked, unsubstituted + 24 UDP-N-acetyl-alpha-D-glucosamine(2-) <-> 24 H+ + Isotetradecanoyllipoteichoic acid (n=24), linked, N-acetyl-D-glucosamine + 24 UDP | cytosol | 2.7.8.- | BD73_RS03175 | -
isopentadecanoyl-lipoteichoic acid synthesis (n=24), linked, N-acetylglucosamine substituted | Isopentadecanoyllipoteichoic acid (n=24), linked, unsubstituted + 24 UDP-N-acetyl-alpha-D-glucosamine(2-) <-> 24 H+ + Isopentadecanoyllipoteichoic acid (n=24), linked, N-acetyl-D-glucosamine + 24 UDP | cytosol | 2.7.8.- | BD73_RS03175 | -
isohexadecanoyl-lipoteichoic acid synthesis (n=24), linked, N-acetylglucosamine substituted | Isohexadecanoyllipoteichoic acid (n=24), linked, unsubstituted + 24 UDP-N-acetyl-alpha-D-glucosamine(2-) <-> 24 H+ + Isohexadecanoyllipoteichoic acid (n=24), linked, N-acetyl-D-glucosamine + 24 UDP | cytosol | 2.7.8.- | BD73_RS03175 | -
isoheptadecanoyl-lipoteichoic acid synthesis (n=24), linked, N-acetylglucosamine substituted | Isoheptadecanoyllipoteichoic acid (n=24), linked, unsubstituted + 24 UDP-N-acetyl-alpha-D-glucosamine(2-) <-> 24 H+ + Isoheptadecanoyllipoteichoic acid (n=24), linked, N-acetyl-D-glucosamine + 24 UDP | cytosol | 2.7.8.- | BD73_RS03175 | -
UDP-N-acetylenolpyruvoylglucosamine reductase | H+ + NADPH + UDP-N-acetyl-3-O-(1-carboxyvinyl)-D-glucosamine -> NADP+ + UDP-N-acetylmuramate | cytosol | 1.1.1.158 | BD73_RS03315 or WP_001016661.1 | -
UDP-N-acetylmuramoyl-L-alanine synthetase | L-alanine + ATP + UDP-N-acetylmuramate -> ADP + H+ + phosphate + UDP-N-acetylmuramoyl-L-alanine | cytosol | 6.3.2.8 | BD73_RS22065 or (WP_000919231.1 or WP_000044849.1) | -
UDP-N-acetylmuramoyl-L-alanyl-D-glutamate synthetase | ATP + D-Glutamate + UDP-N-acetylmuramoyl-L-alanine -> ADP + H+ + phosphate + UDP-N-acetylmuramoyl-L-alanyl-D-glutamate | cytosol | 6.3.2.9 | BD73_RS22080 | -
UDP-N-acetylmuramoyl-L-alanyl-D-glutamate:L-lysine ligase | ATP + L-lysine + UDP-N-acetylmuramoyl-L-alanyl-D-glutamate <-> ADP + H+ + phosphate + UDP-N-acetylmuramoyl-L-alanyl-alpha-D-glutamyl-L-lysine | cytosol | - | WP_000192748.1 or BD73_RS07025 | -
UDP-N-acetylmuramoyl-L-alanyl-D-glutamyl-meso-2,6-diaminopimelate synthetase | meso-2,6-Diaminoheptanedioate + ATP + UDP-N-acetylmuramoyl-L-alanyl-D-glutamate -> ADP + H+ + phosphate + UDP-N-acetylmuramoyl-L-alanyl-D-gamma-glutamyl-meso-2,6-diaminopimelate | cytosol | 6.3.2.13 | BD73_RS22095 | -
UDP-N-acetylmuramoyl-L-alanyl-D-glutamyl-meso-2,6-diaminopimeloyl-D-alanyl-D-alanine synthetase | D-Alanyl-D-alanine + ATP + UDP-N-acetylmuramoyl-L-alanyl-D-gamma-glutamyl-meso-2,6-diaminopimelate -> ADP + H+ + phosphate + UDP-N-acetylmuramoyl-L-alanyl-D-glutamyl-meso-2,6-diaminopimeloyl-D-alanyl-D-alanine | cytosol | 6.3.2.15 | - | -
phospho-N-acetylmuramoyl-pentapeptide-transferase (meso-2,6-diaminopimelate) | Undecaprenyl phosphate + UDP-N-acetylmuramoyl-L-alanyl-D-glutamyl-meso-2,6-diaminopimeloyl-D-alanyl-D-alanine -> Undecaprenyl-diphospho-N-acetylmuramoyl-L-alanyl-D-glutamyl-meso-2,6-diaminopimeloyl-D-alanyl-D-alanine + UMP | cytosol | 2.7.8.13 | BD73_RS22085 or WP_000964134.1 | -
UDP-N-acetylglucosamine-N-acetylmuramyl-(pentapeptide)pyrophosphoryl-undecaprenol N-acetylglucosamine transferase | UDP-N-acetyl-alpha-D-glucosamine(2-) + Undecaprenyl-diphospho-N-acetylmuramoyl-L-alanyl-D-glutamyl-meso-2,6-diaminopimeloyl-D-alanyl-D-alanine -> H+ + Undecaprenyl-diphospho-N-acetylmuramoyl-(N-acetylglucosamine)-L-ala-D-glu-meso-2,6-diaminopimeloyl-D-ala-D-ala + UDP | cytosol | 2.4.1.227 | BD73_RS22070 or WP_001275836.1 | -
glutamine synthetase (uaagmda) | ATP + Ammonium + Undecaprenyl-diphospho-N-acetylmuramoyl-(N-acetylglucosamine)-L-ala-D-glu-meso-2,6-diaminopimeloyl-D-ala-D-ala -> ADP + H+ + phosphate + Undecaprenyl-diphospho-N-acetylmuramoyl-(N-acetylglucosamine)-L-alanyl-D-glutaminyl-meso-2,6-diaminopimeloyl-D-alanyl-D-alanine | cytosol | 6.3.1.2 | BD73_RS02780 | -
Peptidoglycan subunit synthesis | Peptidoglycan polymer (n-1 subunits) + H+ + Undecaprenyl-diphospho-N-acetylmuramoyl-(N-acetylglucosamine)-L-ala-D-glu-meso-2,6-diaminopimeloyl-D-ala-D-ala -> Peptidoglycan polymer (n subunits) + CO2 + Undecaprenyl diphosphate | cytosol | - | BD73_RS05125 or BD73_RS21790 | -
undecaprenyl-diphosphatase | H2O + Undecaprenyl diphosphate -> H+ + phosphate + Undecaprenyl phosphate | cytosol | 3.6.1.27 | WP_001281927.1 or WP_001301859.1 or BD73_RS06400 | -
UDP-N-acetylglucosamine:undecaprenylphosphate N-acetylglucosamine -1-phosphate transferase | UDP-N-acetyl-alpha-D-glucosamine(2-) + Undecaprenyl phosphate -> UMP + Undecaprenyl diphospho N-acetyl-glucosamine | cytosol | 2.7.8.33 | BD73_RS03175 | -
phospho-N-acetylmuramoyl-pentapeptide-transferase (gamma-glutamate) | UDP-N-acetylmuramoyl-L-alanyl-gamma-D-glutamyl-L-lysyl-D-alanyl-D-alanine + Undecaprenyl phosphate -> Undecaprenyl-diphospho-N-acetylmuramoyl-L-alanyl-gamma-D-glutamyl-L-lysyl-D-alanyl-D-alanine + UMP | cytosol | 2.7.8.13 | WP_000964134.1 or BD73_RS22085 | -
UDP-N-acetylglucosamine-N-acetylmuramyl-(pentapeptide)pyrophosphoryl-undecaprenol N-acetylglucosamine transferase | Undecaprenyl-diphospho-N-acetylmuramoyl-L-alanyl-gamma-D-glutamyl-L-lysyl-D-alanyl-D-alanine + UDP-N-acetyl-alpha-D-glucosamine(2-) -> H+ + Undecaprenyl-diphospho-N-acetylmuramoyl-(N-acetylglucosamine)-L-alanyl-gamma-D-glutamyl-L-lysyl-D-alanyl-D-alanine + UDP | cytosol | 2.4.1.227 | WP_001275836.1 or BD73_RS22070 | -
glutamine synthetase (uaaGgla) | ATP + Ammonium + Undecaprenyl-diphospho-N-acetylmuramoyl-(N-acetylglucosamine)-L-alanyl-gamma-D-glutamyl-L-lysyl-D-alanyl-D-alanine -> ADP + H+ + phosphate + Undecaprenyl-diphospho-N-acetylmuramoyl-(N-acetylglucosamine)-L-alanyl-D-isoglutaminyl-L-lysyl-D-alanyl-D-alanine | cytosol | 6.3.1.2 | BD73_RS02780 | -
Undecaprenyl diphosphate synthase | Farnesyl diphosphate + 8 Isopentenyl diphosphate -> 8 Diphosphate + Undecaprenyl diphosphate | cytosol | 2.5.1.31 | BD73_RS21675 | -
URFGTT | 2-Octaprenyl-6-methoxy-1,4-benzoquinone + S-Adenosyl-L-methionine -> 2-Octaprenyl-3-methyl-6-methoxy-1,4-benzoquinone + S-Adenosyl-L-homocysteine + H+ | cytosol | 2.1.1.- | 1005469.3.4575_13.peg | -

Subsystem: Cell wall biosynthesis